One subsystem of E. coli iJR904 (bioasp/meneco-pp), a genome-scale metabolic model of an organism or community that the file does not name: 5 reactions.
The model file names no subsystems; reactions are grouped by the subsystem or pathway that their identifiers have in BiGG, VMH, KEGG or MetaCyc, so a group may be only a fragment of its pathway.

reaction | equation | compartment | EC | gene rule | PMID
Alanine racemase | ala-L <-> ala-D | cytosol | 5.1.1.1 | - | -
L-asparaginase | asn-L + H2O -> asp-L + Ammonium | cytosol | 3.5.1.1, 3.5.1.38, 3.5.5.4 | - | -
Asparagine synthase (glutamine-hydrolysing) | asp-L + ATP C10H12N5O13P3 + gln-L + H2O -> H+ + glu-L + Diphosphate + asn-L + AMP C10H12N5O7P | cytosol | 6.3.5.4 | - | -
Aspartate transaminase | 2-Oxoglutarate + asp-L <-> glu-L + Oxaloacetate | cytosol | 2.6.1.1 | - | -
Asparagine synthetase | asp-L + ATP C10H12N5O13P3 + Ammonium -> H+ + Diphosphate + asn-L + AMP C10H12N5O7P | cytosol | 6.3.1.1, 6.3.5.4 | - | -

Subsystem: Alanine and Aspartate Metabolism